Thiamine metabolism in Alkaliphilus metalliredigens (strain QYMF)
Subsystem of Path2Models BMID000000141842, a genome-scale metabolic model of Alkaliphilus metalliredigens (strain QYMF). It holds 14 reactions and 17 genes.
The model assigns no subsystems; reactions are grouped by the KEGG pathway of their KEGG reaction, so a group may be only a fragment of its pathway. Arrows are two-way because the pipeline did not curate directions.

1. ATP:thiamine-diphosphate phosphotransferase (MNXR55955_i), EC 2.7.4.15, 2.7.6.2
   Thiamin triphosphate + ADP <=> ATP + Thiamine diphosphate  (intracellular)
   Genes: Amet_2776

2. ATP:thiamine diphosphotransferase (MNXR59170_i), EC 2.7.6.2
   H(+) + AMP + Thiamine diphosphate <=> ATP + Thiamine  (intracellular)
   Genes: Amet_2776

3. Thiamin-triphosphate phosphohydrolase (MNXR55944_i), EC 3.6.1.28
   Thiamin triphosphate + H2O <=> H(+) + Thiamine diphosphate + phosphate  (intracellular)
   Genes: Amet_2776

4. ATP:thiamin-phosphate phosphotransferase (MNXR55959_i), EC 2.7.4.16
   ATP + thiamine(1+) monophosphate(2-) <=> ADP + Thiamine diphosphate  (intracellular)
   Genes: MetaCyc_GI5P_969_MONOMER

5. L-cysteine:[ThiI] sulfurtransferase (MNXR48815_i), EC 2.8.1.7
   L-cysteine zwitterion + [Enzyme]-cysteine <=> L-alanine zwitterion + [Enzyme]-S-sulfanylcysteine  (intracellular)
   Genes: Amet_2205 or Amet_2453

6. R07461 (MNXR17315_i)
   [Enzyme]-S-sulfanylcysteine + C15813 <=> C15814  (intracellular)
   Genes: Amet_2206

7. ATP:4-methyl-5-(2-hydroxyethyl)-thiazole 2-phosphotransferase (MNXR2946_i), EC 2.7.1.50
   H(+) + ADP + 4-methyl-5-(2-phosphonatooxyethyl)thiazole(2-) <=> ATP + 5-(2-hydroxyethyl)-4-methylthiazole  (intracellular)
   Genes: Amet_1248 or MetaCyc_GI5P_1273_MONOMER

8. ATP:4-amino-2-methyl-5-phosphomethylpyrimidine phosphotransferase (MNXR55840_i), EC 2.7.4.7
   2-Methyl-4-amino-5-hydroxymethylpyrimidine diphosphate + ADP <=> ATP + 4-amino-2-methyl-5-phosphonatomethylpyrimidine(2-)  (intracellular)
   Genes: Amet_1249 or MetaCyc_GI5P_1274_MONOMER

9. ATP:4-amino-5-hydroxymethyl-2-methylpyrimidine 5-phosphotransferase (MNXR2985_i), EC 2.7.1.49
   H(+) + ADP + 4-amino-2-methyl-5-phosphonatomethylpyrimidine(2-) <=> ATP + 4-amino-5-hydroxymethyl-2-methylpyrimidine  (intracellular)
   Genes: Amet_1249 or MetaCyc_GI5P_1274_MONOMER

10. R03472 (MNXR15334_i)
   4-amino-5-hydroxymethyl-2-methylpyrimidine <=> 5-amino-1-(5-phosphonato-D-ribosyl)imidazol-3-ium  (intracellular)
   Genes: Amet_4233

11. 2-methyl-4-amino-5-hydroxymethylpyrimidine-diphosphate:4-methyl-5-(2-phosphoethyl)-thiazole 2-methyl-4-aminopyridine-5-methenyltransferase (MNXR55960_i), EC 2.5.1.3
   H(+) + 2-Methyl-4-amino-5-hydroxymethylpyrimidine diphosphate + 4-methyl-5-(2-phosphonatooxyethyl)thiazole(2-) <=> diphosphate(3-) + thiamine(1+) monophosphate(2-)  (intracellular)
   Genes: Amet_1247 or Amet_4232 or MetaCyc_GI5P_1272_MONOMER or MetaCyc_GI5P_4286_MONOMER

12. ATP:[ThiS] adenylyltransferase (MNXR17314_i), EC 2.7.7.73
   diphosphate(3-) + C15813 <=> C15810 + ATP  (intracellular)
   Genes: Amet_4236

13. 1-Deoxy-D-xylulose-5-phosphate pyruvate-lyase (carboxylating) (MNXR1819_i), EC 2.2.1.7
   H(+) + pyruvate + D-glyceraldehyde 3-phosphate <=> CO(2) + 1-deoxy-D-xylulose 5-phosphate(2-)  (intracellular)
   Genes: Amet_2508 or MetaCyc_GI5P_2553_MONOMER

14. 2-(2-carboxy-4-methylthiazol-5-yl)ethyl phosphate isomerase (MNXR19154_i), EC 5.3.99.10
   2-(2-carboxy-4-methylthiazol-5-yl)ethyl phosphate <=> (R,Z)- 2-(2-carboxy-4-methylthiazol-5(2H)-ylidene)ethyl phosphate  (intracellular)

Genes: Amet_2776, Amet_2206, Amet_2205, Amet_2453, Amet_4236, Amet_4233, Amet_1248, MetaCyc_GI5P_1273_MONOMER, Amet_1249, MetaCyc_GI5P_1274_MONOMER, Amet_1247, Amet_4232, MetaCyc_GI5P_1272_MONOMER, MetaCyc_GI5P_4286_MONOMER, Amet_2508, MetaCyc_GI5P_2553_MONOMER, MetaCyc_GI5P_969_MONOMER